caffeine degradation III (bacteria, via demethylation) in an organism or community that the file does not name
Subsystem of Andres (Talon-Jost/SynCom), a genome-scale metabolic model of an organism or community that the file does not name. It holds 8 reactions and 2 genes.

reaction | equation | compartment | EC | gene rule | PMID
Hypoxanthine:oxygen oxidoreductase | H2O + O2 + HYXN => H2O2 + XAN | cytosol | 1.17.3.2, 1.1.3.22 | gnl_DSMZ_unitig_0_quiver_consensus_2062986_2060719 and gnl_DSMZ_unitig_0_quiver_consensus_2064490_2063039 | -
Xanthine:oxygen oxidoreductase | H2O + O2 + XAN => H2O2 + Urate | cytosol | 1.17.3.2, 1.1.3.22 | gnl_DSMZ_unitig_0_quiver_consensus_2062986_2060719 and gnl_DSMZ_unitig_0_quiver_consensus_2064490_2063039 | -
1-methylxanthine:oxygen oxidoreductase | H2O + O2 + 1-Methylxanthine => H2O2 + 1-Methyluric acid | cytosol | 1.17.3.2, 1.1.3.22 | gnl_DSMZ_unitig_0_quiver_consensus_2062986_2060719 and gnl_DSMZ_unitig_0_quiver_consensus_2064490_2063039 | -
1,7-dimethylxanthine:oxygen oxidoreductase | H2O + O2 + Paraxanthine => H2O2 + 1,7-Dimethyluric acid | cytosol | 1.17.3.2, 1.1.3.22 | gnl_DSMZ_unitig_0_quiver_consensus_2062986_2060719 and gnl_DSMZ_unitig_0_quiver_consensus_2064490_2063039 | -
3,7-dimethylxanthine:oxygen oxidoreductase | H2O + O2 + Theobromine => H2O2 + 3,7-Dimethyluric acid | cytosol | 1.17.3.2, 1.1.3.22 | gnl_DSMZ_unitig_0_quiver_consensus_2062986_2060719 and gnl_DSMZ_unitig_0_quiver_consensus_2064490_2063039 | -
7-methylxanthine:oxygen oxidoreductase | H2O + O2 + 7-Methylxanthine => H2O2 + 7-Methyluric acid | cytosol | 1.17.3.2, 1.1.3.22 | gnl_DSMZ_unitig_0_quiver_consensus_2062986_2060719 and gnl_DSMZ_unitig_0_quiver_consensus_2064490_2063039 | -
6-mercaptopurin:oxygen oxidoreductase | 2 H2O + 2 O2 + Mercaptopurine => 2 H2O2 + 6-Thiourate | cytosol | 1.17.3.2, 1.1.3.22 | gnl_DSMZ_unitig_0_quiver_consensus_2062986_2060719 and gnl_DSMZ_unitig_0_quiver_consensus_2064490_2063039 | -
4-imidazolone-5-propanoate:oxygen oxidoreductase | H2O + H+ + O2 + 4-Imidazolone-5-propanoate => H2O2 + Hydantoin-propionate | cytosol | 1.17.3.2, 1.1.3.22 | gnl_DSMZ_unitig_0_quiver_consensus_2062986_2060719 and gnl_DSMZ_unitig_0_quiver_consensus_2064490_2063039 | -

Genes: gnl_DSMZ_unitig_0_quiver_consensus_2062986_2060719, gnl_DSMZ_unitig_0_quiver_consensus_2064490_2063039